AGORA2 Mycobacterium avium subsp paratuberculosis JQ6: Glutathione metabolism
Organism: Mycobacterium avium subsp paratuberculosis JQ6
11 reactions and 14 genes.
Reactions are grouped by the subsystem they have in other AGORA2 strains.

1. (5-Glutamyl)-peptide:amino-acid 5-glutamyltransferase (5GLUP5T1), EC 2.3.2.2
   L-3-Cyanoalanine + L-glutamate + H+ ⇌ gamma-Glutamyl-beta-cyanoalanine + H2O  (cytoplasm)
   Genes: IC39_RS17735 or IC39_RS17740

2. (5-Glutamyl)-peptide:amino-acid 5-glutamyltransferase (5GLUP5T2), EC 2.3.2.2
   L-3-Cyanoalanine + L-glutamate + 2 H+ → gamma-Glutamyl-3-aminopropiononitrile + CO2 + H2O  (cytoplasm)
   Genes: IC39_RS17740 or IC39_RS17735

3. Alanyl Aminopeptidase (Cys-Gly) (AMPTASECG), EC 3.4.11.1, 3.4.11.2, 3.4.11.23, 3.4.13.-, 3.4.13.18
   L-cysteinylglycine + H2O → L-cysteine + Glycine  (cytoplasm)
   Genes: IC39_RS06800 or IC39_RS14520

4. Gamma-Glutamylcysteine Synthetase (GLUCYS), EC 6.3.2.2
   ATP + L-cysteine + L-glutamate → ADP + gamma-L-Glutamyl-L-cysteine + H+ + phosphate  (cytoplasm)
   Genes: WP_015632730.1 or WP_042908476.1

5. Glutathione Synthetase (GTHS), EC 6.3.2.3
   ATP + gamma-L-Glutamyl-L-cysteine + Glycine → ADP + Reduced glutathione + H+ + phosphate  (cytoplasm)

6. Glutathione: 15-HPETE oxidoreductase (GOR)
   15(S)-HPETE(1-) + 2 Reduced glutathione ⇌ Oxidized glutathione + H2O + (15S)-15-Hydroxy-5,8,11-cis-13-trans-eicosatetraenoate  (cytoplasm)
   Genes: IC39_RS12270 or WP_016705906.1

7. Glutathione Peroxidase (GTHP), EC 1.11.1.9
   2 Reduced glutathione + Hydrogen peroxide → Oxidized glutathione + 2 H2O  (cytoplasm)
   Genes: IC39_RS12270 or WP_016705906.1 or WP_016705906.1 or IC39_RS12270

8. Glutathione:poly(4-glutamyl-cysteinyl)glycine 4-glutamylcysteinyltransferase (PGCGGCT)
   (gamma-Glutamylcysteine)n-glycine + Reduced glutathione ⇌ [Glu(-Cys)]n+1-Gly + Glycine  (cytoplasm)
   Genes: WP_016706121.1

9. (5-L-Glutamyl)-L-Amino-Acid 5-Glutamyltransferase (Cyclizing) (r0568), EC 2.3.2.4
   gamma-L-Glutamyl-L-cysteine → 5-oxoprolinate + L-cysteine  (cytoplasm)
   Genes: WP_003874496.1

10. Gamma-glutamyltransferase (GGTA), EC 2.3.2.2
   L-cysteinylglycine + L-glutamate → Reduced glutathione + H2O  (cytoplasm)
   Genes: IC39_RS17740 or IC39_RS17735

11. trypanothione:hydroperoxide oxidoreductase (TPTHOR)
   N1,N8-Bis(glutathionyl)spermidine + Hydroperoxide ⇌ H2O + ROH + Trypanothione disulfide  (cytoplasm)
   Genes: WP_003872362.1 or WP_003876214.1 or WP_003877417.1 or WP_003876731.1